Path2Models BMID000000140217: Riboflavin metabolism
Organism: Janthinobacterium sp. (strain Marseille)
15 reactions and 22 genes.
The model assigns no subsystems; reactions are grouped by the KEGG pathway of their KEGG reaction, so a group may be only a fragment of its pathway. Arrows are two-way because the pipeline did not curate directions.

1. ATP:FMN adenylyltransferase, EC 2.7.7.2
   H(+) + ATP + flavin mononucleotide <=> diphosphate(3-) + FAD  (intracellular)
   Genes: mma_0829 or MetaCyc_GJ8U_846_MONOMER
   KEGG R00161

2. GTP 7,8-8,9-dihydrolase (diphosphate-forming), EC 3.5.4.25
   3 H2O + GTP <=> 2 H(+) + diphosphate(3-) + formate + 2,5-diamino-4-hydroxy-6-(5-phosphonatoribosylamino)pyrimidine(3-)  (intracellular)
   Genes: mma_0548 or mma_2340 or MetaCyc_GJ8U_339_MONOMER or MetaCyc_GJ8U_558_MONOMER or MetaCyc_GJ8U_2381_MONOMER
   KEGG R00425

3. 2,5-Diamino-6-hydroxy-4-(5-phosphoribosylamino)-pyrimidine 2-aminohydrolase, EC 3.5.4.26
   H(+) + H2O + 2,5-diamino-4-hydroxy-6-(5-phosphonatoribosylamino)pyrimidine(3-) <=> NH4(+) + 5-amino-6-(5-phospho-D-ribosylamino)uracil  (intracellular)
   Genes: mma_2434 or MetaCyc_GJ8U_2475_MONOMER
   KEGG R03459

4. 5-amino-6-(5-phosphoribitylamino)uracil:NADP+ 1'-oxidoreductase, EC 1.1.1.193
   H(+) + 5-amino-6-(5-phospho-D-ribosylamino)uracil + NADPH <=> 5-amino-6-(5-phospho-D-ribitylamino)uracil + NADP(+)  (intracellular)
   Genes: mma_2434 or MetaCyc_GJ8U_2475_MONOMER
   KEGG R03458

5. R07280, EC 3.1.3.-
   5-amino-6-(D-ribitylamino)uracil + phosphate <=> 5-amino-6-(5-phospho-D-ribitylamino)uracil + H2O  (intracellular)
   KEGG R07280

6. FMNH2:NADP+ oxidoreductase, EC 1.5.1.-, 1.5.1.29, 1.5.1.38, 1.5.1.39
   2 H(+) + flavin mononucleotide + NADPH <=> FMNH2 + NADP(+)  (intracellular)
   Genes: mma_0738 or MetaCyc_GJ8U_752_MONOMER or MetaCyc_GJ8U_755_MONOMER or MetaCyc_GJ8U_1729_MONOMER or MetaCyc_GJ8U_2673_MONOMER
   KEGG R05706

7. R09083, EC 1.14.99.40
   5,6-dimethylbenzimidazole + H2O + D-erythrose 4-phosphate(2-) <=> FMNH2 + dioxygen  (intracellular)
   Genes: mma_2554
   KEGG R09083

8. FMNH2:NAD+ oxidoreductase, EC 1.5.1.-, 1.5.1.29, 1.5.1.39, 1.5.1.41, 1.5.1.42
   2 H(+) + NADH(2-) + flavin mononucleotide <=> FMNH2 + NAD(+)  (intracellular)
   Genes: mma_0738
   KEGG R05705

9. D-ribulose 5-phosphate formate-lyase (L-3,4-dihydroxybutan-2-one 4-phosphate-forming), EC 4.1.99.12
   H(+) + 1-deoxy-L-glycero-tetrulose 4-phosphate + formate <=> D-ribulose 5-phosphate(2-)  (intracellular)
   Genes: mma_2340 or MetaCyc_GJ8U_2381_MONOMER
   KEGG R07281

10. riboflavin-5-phosphate phosphohydrolase (acid optimum), EC 3.1.3.-, 3.1.3.2
   H2O + flavin mononucleotide <=> riboflavin + phosphate  (intracellular)
   Genes: mma_3474
   KEGG R00548

11. ATP:riboflavin 5'-phosphotransferase, EC 2.7.1.26
   H(+) + flavin mononucleotide + ADP <=> riboflavin + ATP  (intracellular)
   Genes: mma_0829 or MetaCyc_GJ8U_846_MONOMER
   KEGG R00549

12. 6,7-Dimethyl-8-(1-D-ribityl)lumazine:6,7-dimethyl-8-(1-D-ribityl)lumazine 2,3-butanediyltransferase, EC 2.5.1.9
   H(+) + riboflavin + 5-amino-6-(D-ribitylamino)uracil <=> H(+) + 2 6,7-dimethyl-8-(1-D-ribityl)lumazine  (intracellular)
   Genes: mma_2433 or MetaCyc_GJ8U_1371_MONOMER or MetaCyc_GJ8U_2380_MONOMER or MetaCyc_GJ8U_2474_MONOMER
   KEGG R00066

13. 5-amino-6-(D-ribitylamino)uracil butanedionetransferase, EC 2.5.1.78, 2.5.1.9
   H(+) + 6,7-dimethyl-8-(1-D-ribityl)lumazine + 2 H2O + phosphate <=> H(+) + 1-deoxy-L-glycero-tetrulose 4-phosphate + 5-amino-6-(D-ribitylamino)uracil  (intracellular)
   Genes: mma_1345 or mma_2339 or MetaCyc_GJ8U_2380_MONOMER
   KEGG R04457

14. CTP:riboflavin 5'-phosphotransferase, EC 2.7.1.161
   H(+) + CDP + flavin mononucleotide <=> riboflavin + CTP(3-)  (intracellular)
   Genes: mma_0829
   KEGG R08574

15. GTP 8,9-hydrolase (phosphate-forming), EC 3.5.4.29
   3 H2O + GTP <=> 2 H(+) + 2-amino-5-formylamino-6-(1-D-ribosylamino)pyrimidin-4(3H)-one 5'-phosphate + 2 phosphate  (intracellular)
   Genes: MetaCyc_GJ8U_339_MONOMER
   KEGG R07306